Cardiolipin Biosynthesis CL(14:0/16:0/16:1(9Z)/18:1(11Z)) (SMP0096539, PW097562)

Organism: Drosophila melanogaster
Category: Metabolic

Description
Cardiolipin (CL) is an important component of the inner mitochondrial membrane where it constitutes about 20% of the total lipid composition. It is essential for the optimal function of numerous enzymes that are involved in mitochondrial energy metabolism (Wikipedia). Cardiolipin biosynthesis occurs mainly in the mitochondria, but there also exists an alternative synthesis route for CDP-diacylglycerol that takes place in the endoplasmic reticulum. This second route may supplement this pathway. All membrane-localized enzymes are coloured dark green in the image. First, dihydroxyacetone phosphate (or glycerone phosphate) from glycolysis is used by the cytosolic enzyme glycerol-3-phosphate dehydrogenase [NAD(+)] to synthesize sn-glycerol 3-phosphate. Second, the mitochondrial outer membrane enzyme glycerol-3-phosphate acyltransferase esterifies an acyl-group to the sn-1 position of sn-glycerol 3-phosphate to form 1-acyl-sn-glycerol 3-phosphate (lysophosphatidic acid or LPA). Third, the enzyme 1-acyl-sn-glycerol-3-phosphate acyltransferase converts LPA into phosphatidic acid (PA or 1,2-diacyl-sn-glycerol 3-phosphate) by esterifying an acyl-group to the sn-2 position of the glycerol backbone. PA is then transferred to the inner mitochondrial membrane to continue cardiolipin synthesis. Fourth, magnesium-dependent phosphatidate cytidylyltransferase catalyzes the conversion of PA into CDP-diacylglycerol. Fifth, CDP-diacylglycerol--glycerol-3-phosphate 3-phosphatidyltransferase synthesizes phosphatidylglycerophosphate (PGP). Sixth, phosphatidylglycerophosphatase and protein-tyrosine phosphatase dephosphorylates PGP to form phosphatidylglycerol (PG). Last, cardiolipin synthase catalyzes the synthesis of cardiolipin by transferring a phosphatidyl group from a second CDP-diacylglycerol to PG. It requires a divalent metal cation cofactor.

Proteins
Phosphatidate cytidylyltransferase (CdsA-RA, B6IDT4); BcDNA.GH07066 (mino, Q9Y137); 1-acyl-sn-glycerol-3-phosphate acyltransferase (Agpat1, Q9VYJ4); Glycerol-3-phosphate dehydrogenase [NAD(+)], cytoplasmic (Gpdh, Q9VML0); CDP-diacylglycerol--glycerol-3-phosphate 3-phosphatidyltransferase (PL D, Q9VE36); Phosphatidylglycerophosphatase and protein-tyrosine phosphatase 1 (PTPMT1, Q9VCI6); Probable cardiolipin synthase (CMP-forming) (CLS, Q9VBN4)

Metabolites
CDP-DG(14:0/16:0); CDP-DG(16:1(9Z)/18:1(11Z)); CL(14:0/16:0/16:1(9Z)/18:1(11Z)); Coenzyme A; Cytidine monophosphate; Cytidine triphosphate; Dihydroxyacetone phosphate; Glycerol 3-phosphate; Hydrogen Ion; LPA(14:0/0:0); NAD; NADH; PA(14:0/16:0); PG(14:0/16:0); PGP(14:0/16:0); Palmityl-CoA; Phosphate; Pyrophosphate; Tetradecanoyl-CoA; Water

Reactions
1. NADH + Dihydroxyacetone phosphate + Hydrogen Ion => NAD + Glycerol 3-phosphate; enzyme: Glycerol-3-phosphate dehydrogenase [NAD(+)], cytoplasmic (Gpdh)
2. Tetradecanoyl-CoA + Glycerol 3-phosphate => Coenzyme A + LPA(14:0/0:0); enzyme: BcDNA.GH07066 (mino)
3. Palmityl-CoA + LPA(14:0/0:0) => Coenzyme A + PA(14:0/16:0); enzyme: 1-acyl-sn-glycerol-3-phosphate acyltransferase (Agpat1)
4. Transport: PA(14:0/16:0) [Mitochondrial Outer Membrane] => PA(14:0/16:0) [Mitochondrial Inner Membrane]
5. Cytidine triphosphate + PA(14:0/16:0) => CDP-DG(14:0/16:0) + Pyrophosphate; enzyme: Phosphatidate cytidylyltransferase (CdsA-RA); EC 2.7.7.41
6. CDP-DG(14:0/16:0) + Glycerol 3-phosphate => PGP(14:0/16:0) + Cytidine monophosphate; enzyme: CDP-diacylglycerol--glycerol-3-phosphate 3-phosphatidyltransferase (PL D); EC 2.7.8.5
7. PGP(14:0/16:0) + Water => PG(14:0/16:0) + Phosphate; enzyme: Phosphatidylglycerophosphatase and protein-tyrosine phosphatase 1 (PTPMT1)
8. CDP-DG(16:1(9Z)/18:1(11Z)) + PG(14:0/16:0) => Cytidine monophosphate + CL(14:0/16:0/16:1(9Z)/18:1(11Z)); enzyme: Probable cardiolipin synthase (CMP-forming) (CLS)

Linked pathways
Glycolysis via Dihydroxyacetone phosphate

References
PMID 21676256, PMID 22409430